One subsystem of AGORA2 Shigella flexneri CDC 796 83, a genome-scale metabolic model of Shigella flexneri CDC 796 83, version 2.01: 29 reactions and 28 genes.

1. acyl-CoA dehydrogenase (Isobutiryl-CoA), EC 1.3.8.1
   2 isobutyryl-CoA(4-) + O2 => 2 2-Methylprop-2-enoyl-CoA + 2 Water  (cytosol)
   Genes: SGF_RS15575

2. dihydroxy-acid dehydratase (2,3-dihydroxy-3-methylbutanoate), EC 4.2.1.9
   (R)-2,3-Dihydroxy-3-methylbutanoate => 3-methyl-2-oxobutanoate + Water  (cytosol)
   Genes: 945360.3.2332.peg

3. 3-methyl-2-oxobutanoate synthase, EC 2.3.3.13, 4.1.3.12
   3-Carboxy-3-hydroxy-4-methylpentanoate + Coenzyme A + proton <=> 3-methyl-2-oxobutanoate + Acetyl-CoA + Water  (cytosol)
   Genes: 945360.3.4865.peg

4. Valine Transaminase, EC 2.6.1.42, 2.6.1.6
   2-Oxoglutarate + L-valine <=> 3-methyl-2-oxobutanoate + L-glutamate  (cytosol)
   Genes: 945360.3.2331_18.peg

5. Valine-pyruvate aminotransferase, reversible, EC 2.6.1.66
   Pyruvate + L-valine <=> 3-methyl-2-oxobutanoate + L-alanine  (cytosol)
   Genes: 945360.3.38.peg

6. Isoleucine Transaminase, EC 2.6.1.42
   2-Oxoglutarate + L-isoleucine <=> 3-methyl-2-oxopentanoate + L-glutamate  (cytosol)
   Genes: 945360.3.2331_18.peg

7. 2-oxoisovalerate dehydrogenase (acylating; 3-methyl-2-oxopentanoate), EC 1.2.1.25
   3-methyl-2-oxopentanoate + Coenzyme A + Nicotinamide adenine dinucleotide => 2-methylbutanoyl-CoA(4-) + Carbon dioxide + Nicotinamide adenine dinucleotide - reduced  (cytosol)

8. (S)-2-methylbutanoyl-CoA:oxygen 2,3-oxidoreductase, EC 1.3.8.1
   2 2-methylbutanoyl-CoA(4-) + O2 => 2 2-methylcrotonoyl-CoA(4-) + 2 Water  (cytosol)
   Genes: SGF_RS15575

9. Leucine Transaminase, EC 2.6.1.42, 2.6.1.6, 2.6.1.67
   2-Oxoglutarate + L-leucine <=> 4-methyl-2-oxopentanoate + L-glutamate  (cytosol)
   Genes: 945360.3.2331_18.peg

10. 2-oxoisovalerate dehydrogenase (acylating; 4-methyl-2-oxopentaoate), EC 1.2.1.25
   4-methyl-2-oxopentanoate + Coenzyme A + Nicotinamide adenine dinucleotide <=> Carbon dioxide + Isovaleryl-CoA + Nicotinamide adenine dinucleotide - reduced  (cytosol)

11. 3 hydroxyisobutyrate dehydrogenase, EC 1.1.1.31
   3-hydroxy-2-methylpropanoate + Nicotinamide adenine dinucleotide => 2-methyl-3-oxopropanoate + proton + Nicotinamide adenine dinucleotide - reduced  (cytosol)
   Genes: SGF_RS14115 or SGF_RS0124760

12. (2R,3S)-3-methylmalate:NAD+ oxidoreductase
   D-erythro-3-Methylmalate + Nicotinamide adenine dinucleotide => 2-Oxobutanoate + Carbon dioxide + Nicotinamide adenine dinucleotide - reduced  (cytosol)
   Genes: 945360.3.4866.peg

13. (S)-2-Aceto-2-hydroxybutanoate pyruvate-lyase (carboxylating), EC 2.2.1.6
   2-Oxobutanoate + Hydroxy ethyl Thiamin diphosphate <=> (S)-2-Aceto-2-hydroxybutanoate + Thiamine diphosphate  (cytosol)
   Genes: 945360.3.2274_6.peg or 945360.3.2275_7.peg or 945360.3.2329_6.peg or 945360.3.2330_7.peg or 945360.3.4215_7.peg or 945360.3.4216_6.peg

14. (S)-2-Aceto-2-hydroxybutanoate isomerase, EC 1.1.1.86, 5.4.99.3
   (S)-2-Aceto-2-hydroxybutanoate <=> (R)-3-Hydroxy-3-methyl-2-oxopentanoate  (cytosol)
   Genes: SGF_RS10995

15. (R)-2,3-Dihydroxy-3-methylpentanoate:NADP+ oxidoreductase, EC 1.1.1.86
   (R)-2,3-Dihydroxy-3-methylpentanoate + Nicotinamide adenine dinucleotide phosphate <=> (R)-3-Hydroxy-3-methyl-2-oxopentanoate + proton + Nicotinamide adenine dinucleotide phosphate - reduced  (cytosol)
   Genes: SGF_RS10995

16. ketol-acid reductoisomerase (2-Acetolactate), EC 1.1.1.86
   (S)-2-Aceto-2-hydroxybutanoate + proton + Nicotinamide adenine dinucleotide phosphate - reduced <=> (R)-2,3-Dihydroxy-3-methylpentanoate + Nicotinamide adenine dinucleotide phosphate  (cytosol)
   Genes: 945360.3.2335.peg

17. Dihydroxy-acid dehydratase (2,3-dihydroxy-3-methylpentanoate), EC 4.2.1.9
   (R)-2,3-Dihydroxy-3-methylpentanoate => 3-methyl-2-oxopentanoate + Water  (cytosol)
   Genes: 945360.3.2332.peg

18. pyruvatethiamin diphosphate acetaldehydetransferase, EC 2.2.1.6
   proton + Pyruvate + Thiamine diphosphate => Carbon dioxide + Hydroxy ethyl Thiamin diphosphate  (cytosol)
   Genes: ((SGF_RS11255 or SGF_RS11020 or SGF_RS03470) and (SGF_RS03465 or SGF_RS11025 or SGF_RS11260)) or SGF_RS12115

19. 2-Acetolactate pyruvate-lyase (carboxylating), EC 2.2.1.6
   (S)-2-Acetolactate + Thiamine diphosphate <=> Hydroxy ethyl Thiamin diphosphate + Pyruvate  (cytosol)
   Genes: 945360.3.2274_6.peg or 945360.3.2275_7.peg or 945360.3.2329_6.peg or 945360.3.2330_7.peg or 945360.3.4215_7.peg or 945360.3.4216_6.peg

20. Lipoamide synthase, EC 1.2.4.1
   S-Acetyldihydrolipoamide + Thiamine diphosphate => Hydroxy ethyl Thiamin diphosphate + lipoamide  (cytosol)
   Genes: SGF_RS12115

21. 3-isopropylmalate dehydrogenase (EC 1.1.1.85)
   3-Carboxy-2-hydroxy-4-methylpentanoate + Nicotinamide adenine dinucleotide <=> 3-Carboxy-4-methyl-2-oxopentanoate + proton + Nicotinamide adenine dinucleotide - reduced  (cytosol)
   Genes: 945360.3.4866.peg

22. 2-Oxo-4-methyl-3-carboxypentanoate decarboxylation, EC 1.1.1.85
   3-Carboxy-4-methyl-2-oxopentanoate + proton => 4-methyl-2-oxopentanoate + Carbon dioxide  (cytosol)

23. 3-isopropylmalate dehydratase, EC 4.2.1.33
   3-Carboxy-2-hydroxy-4-methylpentanoate <=> 2-Isopropylmaleate + Water  (cytosol)
   Genes: 945360.3.4867_15.peg or 945360.3.4868_16.peg

24. 2-isopropylmalate hydratase, EC 4.2.1.33
   2-Isopropylmaleate + Water <=> 3-Carboxy-3-hydroxy-4-methylpentanoate  (cytosol)
   Genes: 945360.3.4867_15.peg or 945360.3.4868_16.peg

25. ketol-acid reductoisomerase (2,3-dihydroxy-3-methylbutanoate), EC 1.1.1.86
   (R)-2,3-Dihydroxy-3-methylbutanoate + Nicotinamide adenine dinucleotide phosphate <=> (S)-2-Acetolactate + proton + Nicotinamide adenine dinucleotide phosphate - reduced  (cytosol)
   Genes: 945360.3.2335.peg

26. (S)-2-Acetolactate isomerase, EC 5.4.99.3, 1.1.1.86
   (S)-2-Acetolactate <=> 2-Oxo-3-hydroxyisovalerate  (cytosol)
   Genes: 945360.3.2335.peg

27. ketol-acid reductoisomerase (2,3-dihydroxy-3-methylbutanoate), EC 1.1.1.86
   (R)-2,3-Dihydroxy-3-methylbutanoate + Nicotinamide adenine dinucleotide phosphate <=> 2-Oxo-3-hydroxyisovalerate + proton + Nicotinamide adenine dinucleotide phosphate - reduced  (cytosol)
   Genes: 945360.3.2335.peg

28. 2-Methylacetyl-CoA thiolase, EC 2.3.1.16
   2-methylacetoacetyl-CoA(4-) + Coenzyme A => Acetyl-CoA + Propanoyl-CoA  (cytosol)
   Genes: SGF_RS0124765 or SGF_RS14120

29. Methylmalonyl Coenzyme A Decarboxylase, EC 4.1.1.9
   proton + (S)-methylmalonyl-CoA(5-) => Carbon dioxide + Propanoyl-CoA  (cytosol)
   Genes: SGF_RS07385

Genes: SGF_RS10995, 945360.3.4865.peg, 945360.3.2274_6.peg, 945360.3.2275_7.peg, 945360.3.2329_6.peg, 945360.3.2330_7.peg, 945360.3.4215_7.peg, 945360.3.4216_6.peg, SGF_RS11255, SGF_RS11020, SGF_RS03470, SGF_RS03465, SGF_RS11025, SGF_RS11260, SGF_RS12115, SGF_RS15575, 945360.3.2335.peg, 945360.3.2332.peg, SGF_RS14115, SGF_RS0124760, 945360.3.2331_18.peg, 945360.3.4866.peg, 945360.3.4867_15.peg, 945360.3.4868_16.peg, SGF_RS0124765, SGF_RS14120, SGF_RS07385, 945360.3.38.peg

Subsystem: Valine, leucine, and isoleucine metabolism